Glyoxylate and dicarboxylate metabolism in Streptococcus agalactiae CCUG 49072
Subsystem of AGORA2 Streptococcus agalactiae CCUG 49072, a genome-scale metabolic model of Streptococcus agalactiae CCUG 49072, version 2.01. It holds 4 reactions and 4 genes.

reaction | equation | compartment | EC | gene rule | PMID
GLXO1: Glyoxylate Oxidase | glyoxylate + Water + Nicotinamide adenine dinucleotide -> 2 proton + Nicotinamide adenine dinucleotide - reduced + oxalate(2-) | cytosol | - | WP_000323650.1 | -
GLYCLTDx: Glycolate dehydrogenase (NAD) | glyoxylate + proton + Nicotinamide adenine dinucleotide - reduced -> glycolate + Nicotinamide adenine dinucleotide | cytosol | 1.1.1.26 | (SAG0077_RS116595 and SAG0077_RS116595) or SAG0077_RS116595 | -
GLYCLTDy: Glycolate Dehydrogenase (NADP) | glyoxylate + proton + Nicotinamide adenine dinucleotide phosphate - reduced -> glycolate + Nicotinamide adenine dinucleotide phosphate | cytosol | 1.1.1.79 | SAG0077_RS116595 and SAG0077_RS116595 | -
HPYRI: hydroxypyruvate isomerase | 3-hydroxypyruvate <-> 2-Hydroxy-3-oxopropanoate | cytosol | 5.3.1.22 | WP_000686152.1 or lacA [WP_000152527.1] | -

Genes: WP_000323650.1, SAG0077_RS116595, WP_000686152.1, lacA